Ubiquinone synthesis in Homo sapiens
Subsystem of Generic genome-scale metabolic model of Homo sapiens (QuantitativeBiology/ai-hackathon-humangem), a genome-scale metabolic model of Homo sapiens. It holds 10 reactions and 3 genes.

reaction | equation | compartment | EC | gene rule | PMID
3- (4-Hydroxyphenyl-)Lactate Formation | 4-hydroxyphenylpyruvate + H+ + NADH -> 4-hydroxyphenyllactate + NAD+ | mitochondria | - | - | 11583838, 12232327
4-Hydroxycinnamate Formation | 4-hydroxyphenyllactate -> 4-coumarate + H2O | mitochondria | - | - | 11583838, 12232327
P-coumaroyl-CoA formation | 4-coumarate + ATP + CoA -> 4-coumaroyl-CoA + AMP + PPi | mitochondria | 6.2.1.12 | - | 11583838, 12232327
4-hydroxybenzoyl-CoA formation | 4-coumaroyl-CoA + CoA + H2O + NAD+ -> 4-hydroxybenzoyl-CoA + acetyl-CoA + H+ + NADH | mitochondria | - | - | 11583838, 12232327
4-Hydroxybenzoate Formation | 4-hydroxybenzoyl-CoA + H2O -> 4-hydroxybenzoate + CoA + H+ | mitochondria | - | - | 11583838, 12232327
Hydroxylation of 3-Decaprenyl-4-Hydroxybenzoate (NADH) | 3-decaprenyl-4-hydroxybenzoate + H+ + NADH + O2 -> 3,4-dihydroxy-5-all-trans-decaprenylbenzoate + H2O + NAD+ | mitochondria | - | - | 11051212
Ubiquinone Biosynthesis Monooxgenase Coq6 | 2-methoxy-6-(all-trans-decaprenyl)phenol + O2 -> H2O + 2-Decaprenyl-6-Methoxy-1,4-Benzoquinone | mitochondria | 1.14.15.- | COQ6 | 11051212, 1965190, 7380842
Ubiquinone Biosynthesis Methyltransferase Coq5 | SAM + 2-Decaprenyl-6-Methoxy-1,4-Benzoquinone -> H+ + SAH + 2-Decaprenyl-6-Methoxy-3-Methyl-1,4-Benzoquinone | mitochondria | - | - | 10777520, 1965190, 7380842
Ubiquinone Biosynthesis Coq7 | H+ + NADPH + O2 + 2-Decaprenyl-6-Methoxy-3-Methyl-1,4-Benzoquinone -> H2O + NADP+ + 2-Decaprenyl-5-Hydroxy-6-Methoxy-3-Methyl-1,4-Benzoquinone | mitochondria | 3.1.1.1 | COQ7 | 11051212, 1965190, 7380842
Methyltransferase Coq3 | SAM + 2-Decaprenyl-5-Hydroxy-6-Methoxy-3-Methyl-1,4-Benzoquinone -> H+ + SAH + ubiquinone | mitochondria | 2.1.1.- | COQ3 | 10777520, 11051212, 1965190, 7380842